AGORA2 Staphylococcus aureus M0029: Phenylalanine metabolism
Organism: Staphylococcus aureus M0029
11 reactions and 11 genes.

reaction | equation | compartment | EC | gene rule | PMID
3-deoxy-D-arabino-heptulosonate 7-phosphate synthetase | D-Erythrose 4-phosphate + Water + Phosphoenolpyruvate => 2-Dehydro-3-deoxy-D-arabino-heptonate 7-phosphate + hydrogenphosphate | cytosol | 4.1.2.15 | unknown gene and SWE_RS10005 and unknown gene | -
3-dehydroquinate synthase | 2-Dehydro-3-deoxy-D-arabino-heptonate 7-phosphate => 3-Dehydroquinate + hydrogenphosphate | cytosol | 4.2.3.4 | SWE_RS08700 | -
3-dehydroquinate dehydratase, irreversible | 3-Dehydroquinate => 3-Dehydroshikimate + Water | cytosol | 4.2.1.10 | SWE_RS05570 | -
shikimate dehydrogenase | 3-Dehydroshikimate + proton + Nicotinamide adenine dinucleotide phosphate - reduced <=> Nicotinamide adenine dinucleotide phosphate + Shikimate | cytosol | 1.1.1.25 | SWE_RS09335 | -
shikimate kinase | ATP + Shikimate => ADP + proton + Shikimate 5-phosphate | cytosol | 2.7.1.71 | 1157005.3.995_1.peg | -
3-phosphoshikimate 1-carboxyvinyltransferase | Phosphoenolpyruvate + Shikimate 5-phosphate <=> 5-O-(1-Carboxyvinyl)-3-phosphoshikimate + hydrogenphosphate | cytosol | 2.5.1.19 | 1157005.3.919_6.peg | -
chorismate synthase | 5-O-(1-Carboxyvinyl)-3-phosphoshikimate => chorismate + hydrogenphosphate | cytosol | 4.2.3.5 | 1157005.3.921.peg | -
chorismate mutase | chorismate => Prephenate | cytosol | 5.4.99.5 | 1157005.3.1188_10.peg | -
L-arogenate:2-oxoglutarate aminotransferase | L-Arogenate + Oxaloacetate <=> L-aspartate + Prephenate | cytosol | 2.6.1.57 | 1157005.3.1385_21.peg or 1157005.3.206_17.peg | -
prephenate dehydratase | proton + Prephenate => Carbon dioxide + Water + keto-phenylpyruvate | cytosol | 4.2.1.51 | 1157005.3.1364_13.peg | -
Phenylalanine Transaminase | 2-Oxoglutarate + L-phenylalanine <=> L-glutamate + keto-phenylpyruvate | cytosol | 2.6.1.1, 2.6.1.42, 2.6.1.5, 2.6.1.57, 2.6.1.58, 2.6.1.9 | 1157005.3.1385_21.peg or 1157005.3.206_17.peg | -